The Consensus Genome-Scale Metabolic Model of Yeast (hongzhonglu/digital_cell_course): Transport [c, mm]
Organism: Saccharomyces cerevisiae S288C
14 reactions.

reaction | equation | compartment | EC | gene rule | PMID
r_3668: H2O transport, cytoplasm-mitochondrial membrane | H2O [cytoplasm] <-> H2O [mitochondrial membrane] | several | - | - | -
r_3669: carbon dioxide transport, cytoplasm-mitochondrial membrane | carbon dioxide [cytoplasm] <-> carbon dioxide [mitochondrial membrane] | several | - | - | -
r_3670: palmitoleoyl-CoA transport, cytoplasm-mitochondrial membrane | palmitoleoyl-CoA(4-) [cytoplasm] <-> palmitoleoyl-CoA(4-) [mitochondrial membrane] | several | - | - | -
r_3671: oleoyl-CoA transport, cytoplasm-mitochondrial membrane | oleoyl-CoA [cytoplasm] <-> oleoyl-CoA [mitochondrial membrane] | several | - | - | -
r_3672: diglyceride (1-16:0, 2-16:1) transport, mitochondrial membrane-cytoplasm | diglyceride (1-16:0, 2-16:1) [mitochondrial membrane] <-> diglyceride (1-16:0, 2-16:1) [cytoplasm] | several | - | - | -
r_3673: diglyceride (1-16:1, 2-16:1) transport, mitochondrial membrane-cytoplasm | diglyceride (1-16:1, 2-16:1) [mitochondrial membrane] <-> diglyceride (1-16:1, 2-16:1) [cytoplasm] | several | - | - | -
r_3674: diglyceride (1-18:0, 2-16:1) transport, mitochondrial membrane-cytoplasm | diglyceride (1-18:0, 2-16:1) [mitochondrial membrane] <-> diglyceride (1-18:0, 2-16:1) [cytoplasm] | several | - | - | -
r_3675: diglyceride (1-18:1, 2-16:1) transport, mitochondrial membrane-cytoplasm | diglyceride (1-18:1, 2-16:1) [mitochondrial membrane] <-> diglyceride (1-18:1, 2-16:1) [cytoplasm] | several | - | - | -
r_3676: diglyceride (1-16:0, 2-18:1) transport, mitochondrial membrane-cytoplasm | diglyceride (1-16:0, 2-18:1) [mitochondrial membrane] <-> diglyceride (1-16:0, 2-18:1) [cytoplasm] | several | - | - | -
r_3677: diglyceride (1-16:1, 2-18:1) transport, mitochondrial membrane-cytoplasm | diglyceride (1-16:1, 2-18:1) [mitochondrial membrane] <-> diglyceride (1-16:1, 2-18:1) [cytoplasm] | several | - | - | -
r_3678: palmitate transport, mitochondrial membrane-cytoplasm | palmitate [mitochondrial membrane] <-> palmitate [cytoplasm] | several | - | - | -
r_3679: stearate transport, mitochondrial membrane-cytoplasm | stearate [mitochondrial membrane] <-> stearate [cytoplasm] | several | - | - | -
r_4060: phosphatidylglycerol transport | phosphatidylglycerol backbone [mitochondrial membrane] -> phosphatidylglycerol backbone [cytoplasm] | several | - | - | -
r_4061: cardiolipin transport | cardiolipin backbone [mitochondrial membrane] -> cardiolipin backbone [cytoplasm] | several | - | - | -